One subsystem of AGORA2 Enterococcus faecalis 79 3, a genome-scale metabolic model of Enterococcus faecalis 79 3, version 2.01: 11 reactions and 14 genes.

1. 3-deoxy-D-arabino-heptulosonate 7-phosphate synthetase, EC 4.1.2.15
   D-Erythrose 4-phosphate + H2O + Phosphoenolpyruvate => 2-Dehydro-3-deoxy-D-arabino-heptonate 7-phosphate + phosphate  (cytosol)
   Genes: unknown genes and WM7_RS13955

2. 3-dehydroquinate synthase, EC 4.2.3.4
   2-Dehydro-3-deoxy-D-arabino-heptonate 7-phosphate => 3-Dehydroquinate + phosphate  (cytosol)
   Genes: WM7_RS13960

3. 3-dehydroquinate dehydratase, irreversible, EC 4.2.1.10
   3-Dehydroquinate => 3-Dehydroshikimate + H2O  (cytosol)
   Genes: WM7_RS14750

4. shikimate dehydrogenase, EC 1.1.1.25
   3-Dehydroshikimate + H+ + NADPH <=> NADP+ + Shikimate  (cytosol)
   Genes: WM7_RS13950

5. shikimate kinase, EC 2.7.1.71
   ATP + Shikimate => ADP + H+ + Shikimate 5-phosphate  (cytosol)
   Genes: 1169283.3.1928_1.peg

6. 3-phosphoshikimate 1-carboxyvinyltransferase, EC 2.5.1.19
   Phosphoenolpyruvate + Shikimate 5-phosphate <=> 5-O-(1-Carboxyvinyl)-3-phosphoshikimate + phosphate  (cytosol)
   Genes: 1169283.3.1927.peg

7. chorismate synthase, EC 4.2.3.5
   5-O-(1-Carboxyvinyl)-3-phosphoshikimate => chorismate + phosphate  (cytosol)
   Genes: 1169283.3.1925.peg

8. chorismate mutase, EC 5.4.99.5
   chorismate => Prephenate  (cytosol)
   Genes: 1169283.3.1502_10.peg or 1169283.3.286_10.peg

9. L-arogenate:2-oxoglutarate aminotransferase, EC 2.6.1.57
   L-Arogenate + Oxaloacetate <=> L-aspartate + Prephenate  (cytosol)
   Genes: 1169283.3.1307_21.peg or 1169283.3.152_21.peg or 1169283.3.2573_21.peg or 1169283.3.553_16_21.peg or 1169283.3.553_16_21.peg

10. prephenate dehydratase, EC 4.2.1.51
   H+ + Prephenate => CO2 + H2O + keto-phenylpyruvate  (cytosol)
   Genes: 1169283.3.1929_13.peg

11. Phenylalanine Transaminase, EC 2.6.1.1, 2.6.1.42, 2.6.1.5, 2.6.1.57, 2.6.1.58, 2.6.1.9
   2-Oxoglutarate + L-phenylalanine <=> L-glutamate + keto-phenylpyruvate  (cytosol)
   Genes: 1169283.3.1307_21.peg or 1169283.3.152_21.peg or 1169283.3.2573_21.peg or 1169283.3.553_16_21.peg or 1169283.3.553_16_21.peg

Subsystem: Phenylalanine metabolism